One subsystem of Lactobacillus parafarraginis F0439 (Tjmoutinho/Lactobacillus), a genome-scale metabolic model of Lentilactobacillus parafarraginis F0439: 15 reactions and 22 genes.
The model file names no subsystems; reactions are grouped by the subsystem or pathway that their identifiers have in BiGG, VMH, KEGG or MetaCyc, so a group may be only a fragment of its pathway.

1. N-Acetyl-L-aspartate amidohydrolase, EC 3.5.1.15
   H2O + N-Acetyl-L-aspartate <-> Acetate + L-Aspartate  (cytosol)
   Genes: 797515_._3_._peg_._1084

2. L-Aspartic acid:oxygen oxidoreductase (deaminating), EC 1.4.3.16, 1.4.3.2
   H2O + O2 + L-Aspartate -> NH3 + H2O2 + Oxaloacetate  (cytosol)
   Genes: 797515_._3_._peg_._1945

3. L-Aspartate:2-oxoglutarate aminotransferase, EC 2.6.1.1
   2-Oxoglutarate + L-Aspartate <-> L-Glutamate + Oxaloacetate  (cytosol)
   Genes: 797515_._3_._peg_._1646 or 797515_._3_._peg_._1840 or 797515_._3_._peg_._2375 or 797515_._3_._peg_._285 or 797515_._3_._peg_._2863 or 797515_._3_._peg_._505

4. 4-Aminobutanoate:2-oxoglutarate aminotransferase, EC 2.6.1.19
   2-Oxoglutarate + GABA <-> L-Glutamate + 4-Oxobutanoate  (cytosol)
   Genes: 797515_._3_._peg_._684

5. L-Glutamate:ammonia ligase (ADP-forming), EC 6.3.1.2
   ATP + NH3 + L-Glutamate -> ADP + Phosphate + L-Glutamine + H+  (cytosol)
   Genes: 797515_._3_._peg_._848

6. L-aspartate:L-glutamine amido-ligase (AMP-forming), EC 6.3.5.4
   H2O + ATP + L-Aspartate + L-Glutamine -> PPi + AMP + L-Glutamate + 2 H+ + L-Asparagine  (cytosol)
   Genes: 797515_._3_._peg_._94

7. L-Glutamate:NADP+ oxidoreductase (deaminating), EC 1.4.1.3, 1.4.1.4
   H2O + NADP + L-Glutamate <-> NADPH + NH3 + 2-Oxoglutarate + H+  (cytosol)
   Genes: 797515_._3_._peg_._1648 or 797515_._3_._peg_._1649

8. L-Glutamate:NADP+ oxidoreductase (transaminating), EC 1.4.1.13
   NADP + 2 L-Glutamate <-> NADPH + 2-Oxoglutarate + L-Glutamine + H+  (cytosol)
   Genes: 797515_._3_._peg_._820 and 797515_._3_._peg_._821

9. L-Asparagine amidohydrolase, EC 3.5.1.1, 3.5.1.38
   H2O + L-Asparagine -> NH3 + L-Aspartate  (cytosol)
   Genes: 797515_._3_._peg_._1223

10. L-Citrulline:L-aspartate ligase (AMP-forming), EC 6.3.4.5
   ATP + L-Aspartate + Citrulline <-> PPi + AMP + 2 H+ + L-Argininosuccinate  (cytosol)
   Genes: 797515_._3_._peg_._552

11. 2-(Nomega-L-arginino)succinate arginine-lyase (fumarate-forming), EC 4.3.2.1
   L-Argininosuccinate <-> L-Arginine + Fumarate  (cytosol)
   Genes: 797515_._3_._peg_._550 or 797515_._3_._peg_._551

12. L-Aspartate ammonia-lyase, EC 3.5.1.38, 4.3.1.1
   L-Aspartate <-> NH3 + Fumarate  (cytosol)
   Genes: 797515_._3_._peg_._2670

13. Succinate-semialdehyde:NADP+ oxidoreductase, EC 1.2.1.16, 1.2.1.79
   H2O + NADP + 4-Oxobutanoate -> NADPH + Succinate + 2 H+  (cytosol)
   Genes: 797515_._3_._peg_._2886

14. Succinate-semialdehyde:NAD+ oxidoreductase, EC 1.2.1.16, 1.2.1.24
   H2O + NAD + 4-Oxobutanoate -> NADH + Succinate + 2 H+  (cytosol)
   Genes: 797515_._3_._peg_._2886

15. Carbon-dioxide:ammonia ligase (ADP-forming,carbamate-phosphorylating), EC 6.3.4.16, 6.3.4.16-
   H2O + 2 ATP + CO2 + NH3 <-> 2 ADP + Phosphate + 3 H+ + Carbamoylphosphate  (cytosol)
   Genes: 797515_._3_._peg_._272

Genes: 797515_._3_._peg_._2886, 797515_._3_._peg_._1945, 797515_._3_._peg_._94, 797515_._3_._peg_._550, 797515_._3_._peg_._551, 797515_._3_._peg_._1084, 797515_._3_._peg_._684, 797515_._3_._peg_._848, 797515_._3_._peg_._272, 797515_._3_._peg_._1648, 797515_._3_._peg_._1649, 797515_._3_._peg_._1646, 797515_._3_._peg_._1840, 797515_._3_._peg_._2375, 797515_._3_._peg_._285, 797515_._3_._peg_._2863, 797515_._3_._peg_._505, 797515_._3_._peg_._552, 797515_._3_._peg_._820, 797515_._3_._peg_._821, 797515_._3_._peg_._1223, 797515_._3_._peg_._2670

Subsystem: Alanine, aspartate and glutamate metabolism